Maribacter_algarum (AuReMe/HoloInteract): Entner-Doudoroff pathway III (semi-phosphorylative)
Organism: Maribacter algarum (ex Zhang et al. 2020)
6 reactions and 13 genes.

1. phosphopyruvate hydratase
   2-phospho-D-glycerate <=> phosphoenolpyruvate + H2O  (cytosol)
   Genes: FEE95_RS01330

2. pyruvate kinase
   H+ + phosphoenolpyruvate + ADP => pyruvate + ATP  (cytosol)
   Genes: (FEE95_RS06920) or (FEE95_RS17815)

3. 2,3-bisphosphoglycerate-independent phosphoglycerate mutase
   2-phospho-D-glycerate <=> 3-phospho-D-glycerate  (cytosol)
   Genes: FEE95_RS16085

4. glucose 1-dehydrogenase
   D-glucopyranose + NADP+ => D-glucono-1,5-lactone + NADPH + H+  (cytosol)
   Genes: (FEE95_RS09530) or (FEE95_RS08935) or (FEE95_RS03700) or (FEE95_RS00280)

5. D-Glucono-1,5-lactone lactonohydrolase
   D-glucono-1,5-lactone + H2O => H+ + D-gluconate  (cytosol)

6. bifunctional 4-hydroxy-2-oxoglutarate aldolase/2-dehydro-3-deoxy-phosphogluconate aldolase
   2-dehydro-3-deoxy-D-gluconate 6-phosphate => D-glyceraldehyde 3-phosphate + pyruvate  (cytosol)
   Genes: (FEE95_RS14025) or (FEE95_RS03055) or (FEE95_RS14115) or (FEE95_RS09600) or (FEE95_RS20345)